Organism: Homo sapiens
Category: Metabolite Pathway / Metabolic

Summary
A triglyceride (TG, triacylglycerol, TAG, or triacylglyceride) is an ester derived from glycerol and three fatty acids. Triglycerides are the main constituents of body fat in humans and other animals, as well as vegetable fat. They are also present in the blood to enable the bidirectional transference of adipose fat and blood glucose from the liver, and are a major component of human skin oils. (Wikipedia) De novo biosynthesis of triglycerides is also known as the phosphatidic acid pathway, and it is mainly associated with the liver and adipose tissue. All membrane-localized enzymes are coloured dark green in the image. First, dihydroxyacetone phosphate (or glycerone phosphate) from glycolysis is used by the cytosolic enzyme glycerol-3-phosphate dehydrogenase [NAD(+)] to synthesize sn-glycerol 3-phosphate. Second, the mitochondrial outer membrane enzyme glycerol-3-phosphate acyltransferase esterifies an acyl-group to the sn-1 position of sn-glycerol 3-phosphate to form 1-acyl-sn-glycerol 3-phosphate (lysophosphatidic acid or LPA). The next three steps are localized to the endoplasmic reticulum membrane. The enzyme 1-acyl-sn-glycerol-3-phosphate acyltransferase converts LPA into phosphatidic acid (1,2-diacyl-sn-glycerol 3-phosphate) by esterifying an acyl-group to the sn-2 position of the glycerol backbone. Next, magnesium-dependent phosphatidate phosphatase catalyzes the conversion of phosphatidic acid into diacylglycerol. Last, the enzyme diacylglycerol O-acyltransferase synthesizes triacylglycerol from diacylglycerol and a fatty acyl-CoA.

Reactions
1. NADH + Dihydroxyacetone phosphate + Hydrogen Ion => NAD + Glycerol 3-phosphate; enzyme: Glycerol-3-phosphate dehydrogenase [NAD(+)], cytoplasmic (GPD1)
2. Linoleoyl-CoA + Glycerol 3-phosphate => Coenzyme A + LPA(18:2(9Z,12Z)/0:0); enzyme: Glycerol-3-phosphate acyltransferase 1, mitochondrial (GPAM)
3. LPA(18:2(9Z,12Z)/0:0) + Tetradecanoyl-CoA => Coenzyme A + PA(18:2(9Z,12Z)/14:0); enzyme: 1-acyl-sn-glycerol-3-phosphate acyltransferase alpha (AGPAT1)
4. Water + PA(18:2(9Z,12Z)/14:0) => DG(18:2(9Z,12Z)/14:0/0:0) + Phosphate; enzyme: Phosphatidate phosphatase LPIN1 (LPIN1)
5. alpha-Linolenoyl-CoA + DG(18:2(9Z,12Z)/14:0/0:0) => Coenzyme A + TG(18:2(9Z,12Z)/14:0/18:3(9Z,12Z,15Z))[iso6]; enzyme: Diacylglycerol O-acyltransferase 1 (DGAT1)

Linked pathways
Glycolysis via Dihydroxyacetone phosphate

Proteins
1-acyl-sn-glycerol-3-phosphate acyltransferase alpha (AGPAT1, Q99943); Diacylglycerol O-acyltransferase 1 (DGAT1, O75907); Glycerol-3-phosphate acyltransferase 1, mitochondrial (GPAM, Q9HCL2); Glycerol-3-phosphate dehydrogenase [NAD(+)], cytoplasmic (GPD1, P21695); Phosphatidate phosphatase LPIN1 (LPIN1, Q14693)

Metabolites
Coenzyme A; DG(18:2(9Z,12Z)/14:0/0:0); Dihydroxyacetone phosphate; Glycerol 3-phosphate; Hydrogen Ion; LPA(18:2(9Z,12Z)/0:0); Linoleoyl-CoA; NAD; NADH; PA(18:2(9Z,12Z)/14:0); Phosphate; TG(18:2(9Z,12Z)/14:0/18:3(9Z,12Z,15Z))[iso6]; Tetradecanoyl-CoA; Water; alpha-Linolenoyl-CoA

References
PMID 18238778, PMID 21873652, PMID 16214399, PMID 8944226, PMID 24549054, PMID 7772607, PMID 14702039, PMID 17974005

Pathway: De Novo Triacylglycerol Biosynthesis TG(18:2(9Z,12Z)/14:0/18:3(9Z,12Z,15Z)) (SMP0016084, PW016959)